One subsystem of AGORA2 Escherichia coli O26 H11 str 11368, a genome-scale metabolic model of Escherichia coli O26 H11 str 11368, version 2.01: 191 reactions and 31 genes (part 2 of 2).

99. anteisoheptadecanoyl-Phosphatidylglycerophosphate phosphohydrolase, EC 3.1.3.27
   Water + Phosphatidylglycerophosphate (14-methyl-hexadecanoyl, anteiso-C17) => Phosphatidylglycerol (14-methyl-hexadecanoyl, anteiso-C17) + hydrogenphosphate  (cytosol)
   Genes: ECO26_RS02315 or ECO26_RS09670
   MetaNetX MNXR28723

100. anteisoheptadecanoyl-CDPdiacylglycerol-serine O-phosphatidyltransferase, EC 2.7.8.8
   CDP-1,2-dianteisoheptadecanoylglycerol (14-methyl-hexadecanoyl, anteiso-C17) + L-serine => CMP + proton + Phosphatidylserine (14-methyl-hexadecanoyl, anteiso-C17)  (cytosol)
   Genes: ECO26_RS18955
   MetaNetX MNXR28684

101. anteisoheptadecanoyl-phosphatidylserine decarboxylase, EC 4.1.1.65
   proton + Phosphatidylserine (14-methyl-hexadecanoyl, anteiso-C17) => Carbon dioxide + Phosphatidylethanolamine (14-methyl-hexadecanoyl, anteiso-C17)  (cytosol)
   Genes: ECO26_RS28095
   MetaNetX MNXR28690

102. isotetradecanoyl-glycerol-3-phosphate O-acyltransferase, EC 2.3.1.15
   Glycerol 3-phosphate + proton + fa1coa,Iso-C14:0 CoA Isotetradecanoyl-CoA => 1-isotetradecanoyl-sn-glycerol 3-phosphate (12-methyl-tridecanoyl, iso-C14) + Coenzyme A  (cytosol)
   Genes: ECO26_RS27190 or (ECO26_RS07520 and ECO26_RS21810)
   MetaNetX MNXR28664

103. isotetradecanoyl-1-acylglycerol-3-phosphate O-acyltransferase, EC 2.3.1.51
   1-isotetradecanoyl-sn-glycerol 3-phosphate (12-methyl-tridecanoyl, iso-C14) + fa1coa,Iso-C14:0 CoA Isotetradecanoyl-CoA => Coenzyme A + proton + 1,2-diisotetradecanoyl-sn-glycerol 3-phosphate (12-methyl-tridecanoyl, iso-C14)  (cytosol)
   Genes: ECO26_RS21600
   MetaNetX MNXR28673

104. isotetradecanoyl-phosphatidate cytidylyltransferase, EC 2.7.7.41
   CTP + proton + 1,2-diisotetradecanoyl-sn-glycerol 3-phosphate (12-methyl-tridecanoyl, iso-C14) => CDP-1,2-diisotetradecanoylglycerol (12-methyl-tridecanoyl, iso-C14) + Diphosphate  (cytosol)
   Genes: ECO26_RS10515 or ECO26_RS00905
   MetaNetX MNXR80503

105. isotetradecanoyl-CDPdiacylglycerolsn-glycerol-3-phosphate 3-phosphatidyltransferase, EC 2.7.8.5
   CDP-1,2-diisotetradecanoylglycerol (12-methyl-tridecanoyl, iso-C14) + Glycerol 3-phosphate => CMP + proton + Phosphatidylglycerophosphate (12-methyltridecanoyl, iso-C14)  (cytosol)
   Genes: ECO26_RS10510 or ECO26_RS14595
   MetaNetX MNXR28718

106. isotetradecanoyl-Phosphatidylglycerophosphate phosphohydrolase, EC 3.1.3.27
   Water + Phosphatidylglycerophosphate (12-methyltridecanoyl, iso-C14) => Phosphatidylglycerol (12-methyltridecanoyl, iso-C14) + hydrogenphosphate  (cytosol)
   Genes: ECO26_RS02315 or ECO26_RS09670
   MetaNetX MNXR28724

107. isotetradecanoyl-CDPdiacylglycerol-serine O-phosphatidyltransferase, EC 2.7.8.8
   CDP-1,2-diisotetradecanoylglycerol (12-methyl-tridecanoyl, iso-C14) + L-serine => CMP + proton + Phosphatidylserine (12-methyl-tridecanoyl, iso-C14)  (cytosol)
   Genes: ECO26_RS18955
   MetaNetX MNXR28685

108. isotetradecanoyl-phosphatidylserine decarboxylase, EC 4.1.1.65
   proton + Phosphatidylserine (12-methyl-tridecanoyl, iso-C14) => Carbon dioxide + Phosphatidylethanolamine (12-methyl-tridecanoyl, iso-C14)  (cytosol)
   Genes: ECO26_RS28095
   MetaNetX MNXR28691

109. isopentadecanoyl-glycerol-3-phosphate O-acyltransferase, EC 2.3.1.15
   Glycerol 3-phosphate + proton + fa3coa,Iso-C15:0 CoA Isopentadecanoyl-CoA => 1-isopentadecanoyl-sn-glycerol 3-phosphate (13-methyl-tetradecanoyl, iso-C15) + Coenzyme A  (cytosol)
   Genes: ECO26_RS27190 or (ECO26_RS07520 and ECO26_RS21810)
   MetaNetX MNXR28665

110. isopentadecanoyl-1-acylglycerol-3-phosphate O-acyltransferase, EC 2.3.1.51
   1-isopentadecanoyl-sn-glycerol 3-phosphate (13-methyl-tetradecanoyl, iso-C15) + fa3coa,Iso-C15:0 CoA Isopentadecanoyl-CoA => Coenzyme A + proton + 1,2-diisopentadecanoyl-sn-glycerol 3-phosphate (13-methyl-tetradecanoyl, iso-C15)  (cytosol)
   Genes: ECO26_RS21600
   MetaNetX MNXR28674

111. isopentadecanoyl-phosphatidate cytidylyltransferase, EC 2.7.7.41
   CTP + proton + 1,2-diisopentadecanoyl-sn-glycerol 3-phosphate (13-methyl-tetradecanoyl, iso-C15) => CDP-1,2-diisopentadecanoylglycerol (13-methyl-tetradecanoyl, iso-C15) + Diphosphate  (cytosol)
   Genes: ECO26_RS00905 or ECO26_RS10515
   MetaNetX MNXR80504

112. isopentadecanoyl-CDPdiacylglycerolsn-glycerol-3-phosphate 3-phosphatidyltransferase, EC 2.7.8.5
   CDP-1,2-diisopentadecanoylglycerol (13-methyl-tetradecanoyl, iso-C15) + Glycerol 3-phosphate => CMP + proton + Phosphatidylglycerophosphate (13-methyltetradecanoyl, iso-C15)  (cytosol)
   Genes: ECO26_RS14595 or ECO26_RS10510
   MetaNetX MNXR28719

113. isopentadecanoyl-Phosphatidylglycerophosphate phosphohydrolase, EC 3.1.3.27
   Water + Phosphatidylglycerophosphate (13-methyltetradecanoyl, iso-C15) => Phosphatidylglycerol (13-methyltetradecanoyl, iso-C15) + hydrogenphosphate  (cytosol)
   Genes: ECO26_RS02315 or ECO26_RS09670
   MetaNetX MNXR28725

114. isopentadecanoyl-CDPdiacylglycerol-serine O-phosphatidyltransferase, EC 2.7.8.8
   CDP-1,2-diisopentadecanoylglycerol (13-methyl-tetradecanoyl, iso-C15) + L-serine => CMP + proton + Phosphatidylserine (13-methyl-tetradecanoyl, iso-C15)  (cytosol)
   Genes: ECO26_RS18955
   MetaNetX MNXR28686

115. isopentadecanoyl-phosphatidylserine decarboxylase, EC 4.1.1.65
   proton + Phosphatidylserine (13-methyl-tetradecanoyl, iso-C15) => Carbon dioxide + Phosphatidylethanolamine (13-methyl-tetradecanoyl, iso-C15)  (cytosol)
   Genes: ECO26_RS28095
   MetaNetX MNXR28692

116. isohexadecanoyl-glycerol-3-phosphate O-acyltransferase, EC 2.3.1.15
   Glycerol 3-phosphate + proton + fa6coa,Iso-C16:0 CoA Isohexadecanoyl-CoA => 1-isohexadecanoyl-sn-glycerol 3-phosphate (14-methyl-pentadecanoyl, iso-C16) + Coenzyme A  (cytosol)
   Genes: ECO26_RS27190 or (ECO26_RS21810 and ECO26_RS07520)
   MetaNetX MNXR28667

117. isohexadecanoyl-1-acylglycerol-3-phosphate O-acyltransferase, EC 2.3.1.51
   1-isohexadecanoyl-sn-glycerol 3-phosphate (14-methyl-pentadecanoyl, iso-C16) + fa6coa,Iso-C16:0 CoA Isohexadecanoyl-CoA => Coenzyme A + proton + 1,2-diisohexadecanoyl-sn-glycerol 3-phosphate (14-methyl-pentadecanoyl, iso-C16)  (cytosol)
   Genes: ECO26_RS21600
   MetaNetX MNXR28676

118. isohexadecanoyl-phosphatidate cytidylyltransferase, EC 2.7.7.41
   CTP + proton + 1,2-diisohexadecanoyl-sn-glycerol 3-phosphate (14-methyl-pentadecanoyl, iso-C16) => CDP-1,2-diisohexadecanoylglycerol (14-methyl-pentadecanoyl, iso-C16) + Diphosphate  (cytosol)
   Genes: ECO26_RS00905 or ECO26_RS10515
   MetaNetX MNXR80506

119. isohexadecanoyl-CDPdiacylglycerolsn-glycerol-3-phosphate 3-phosphatidyltransferase, EC 2.7.8.5
   CDP-1,2-diisohexadecanoylglycerol (14-methyl-pentadecanoyl, iso-C16) + Glycerol 3-phosphate => CMP + proton + Phosphatidylglycerophosphate (14-methylpentadecanoyl, iso-C16)  (cytosol)
   Genes: ECO26_RS10510 or ECO26_RS14595
   MetaNetX MNXR28721

120. isohexadecanoyl-Phosphatidylglycerophosphate phosphohydrolase, EC 3.1.3.27
   Water + Phosphatidylglycerophosphate (14-methylpentadecanoyl, iso-C16) => Phosphatidylglycerol (14-methylpentadecanoyl, iso-C16) + hydrogenphosphate  (cytosol)
   Genes: ECO26_RS02315 or ECO26_RS09670
   MetaNetX MNXR28727

121. isohexadecanoyl-CDPdiacylglycerol-serine O-phosphatidyltransferase, EC 2.7.8.8
   CDP-1,2-diisohexadecanoylglycerol (14-methyl-pentadecanoyl, iso-C16) + L-serine => CMP + proton + Phosphatidylserine (14-methyl-pentadecanoyl, iso-C16)  (cytosol)
   Genes: ECO26_RS18955
   MetaNetX MNXR28688

122. isohexadecanoyl-phosphatidylserine decarboxylase, EC 4.1.1.65
   proton + Phosphatidylserine (14-methyl-pentadecanoyl, iso-C16) => Carbon dioxide + Phosphatidylethanolamine (14-methyl-pentadecanoyl, iso-C16)  (cytosol)
   Genes: ECO26_RS28095
   MetaNetX MNXR28694

123. isoheptadecanoyl-glycerol-3-phosphate O-acyltransferase, EC 2.3.1.15
   Glycerol 3-phosphate + fa11coa, Iso-C17:0 CoA Isoheptadecanoyl-CoA => 1-isoheptadecanoyl-sn-glycerol 3-phosphate (15-methyl-hexadecanoyl, iso-C17) + Coenzyme A  (cytosol)
   Genes: ECO26_RS27190 or (ECO26_RS07520 and ECO26_RS21810)
   MetaNetX MNXR28662

124. isoheptadecanoyl-1-acylglycerol-3-phosphate O-acyltransferase, EC 2.3.1.51
   1-isoheptadecanoyl-sn-glycerol 3-phosphate (15-methyl-hexadecanoyl, iso-C17) + fa11coa, Iso-C17:0 CoA Isoheptadecanoyl-CoA => Coenzyme A + 1,2-diisoheptadecanoyl-sn-glycerol 3-phosphate (15-methyl-hexadecanoyl, iso-C17)  (cytosol)
   Genes: ECO26_RS21600
   MetaNetX MNXR28672

125. isoheptadecanoyl-phosphatidate cytidylyltransferase, EC 2.7.7.41
   CTP + proton + 1,2-diisoheptadecanoyl-sn-glycerol 3-phosphate (15-methyl-hexadecanoyl, iso-C17) => CDP-1,2-diisoheptadecanoylglycerol (15-methyl-hexadecanoyl, iso-C17) + Diphosphate  (cytosol)
   Genes: ECO26_RS10515 or ECO26_RS00905
   MetaNetX MNXR80501

126. isoheptadecanoyl-CDPdiacylglycerolsn-glycerol-3-phosphate 3-phosphatidyltransferase, EC 2.7.8.5
   CDP-1,2-diisoheptadecanoylglycerol (15-methyl-hexadecanoyl, iso-C17) + Glycerol 3-phosphate => CMP + proton + Phosphatidylglycerophosphate (15-methyl-hexadecanoyl, iso-C17)  (cytosol)
   Genes: ECO26_RS10510 or ECO26_RS14595
   MetaNetX MNXR28716

127. isoheptadecanoyl-Phosphatidylglycerophosphate phosphohydrolase, EC 3.1.3.27
   Water + Phosphatidylglycerophosphate (15-methyl-hexadecanoyl, iso-C17) => Phosphatidylglycerol (15-methyl-hexadecanoyl, iso-C17) + hydrogenphosphate  (cytosol)
   Genes: ECO26_RS02315 or ECO26_RS09670
   MetaNetX MNXR28722

128. isoheptadecanoyl-CDPdiacylglycerol-serine O-phosphatidyltransferase, EC 2.7.8.8
   CDP-1,2-diisoheptadecanoylglycerol (15-methyl-hexadecanoyl, iso-C17) + L-serine => CMP + proton + Phosphatidylserine (15-methyl-hexadecanoyl, iso-C17)  (cytosol)
   Genes: ECO26_RS18955
   MetaNetX MNXR28683

129. isoheptadecanoyl-phosphatidylserine decarboxylase, EC 4.1.1.65
   proton + Phosphatidylserine (15-methyl-hexadecanoyl, iso-C17) => Carbon dioxide + Phosphatidylethanolamine (15-methyl-hexadecanoyl, iso-C17)  (cytosol)
   Genes: ECO26_RS28095
   MetaNetX MNXR28689

130. glycerol-3-phosphate cytidylyltransferase, EC 2.7.7.39
   CTP + Glycerol 3-phosphate + proton => CDPglycerol + Diphosphate  (cytosol)
   Genes: ECO26_RS01345
   MetaNetX MNXR99874

131. Glycerol-3-Phosphate Dehydrogenase (NAD), EC 1.1.1.94
   Glycerol 3-phosphate + Nicotinamide adenine dinucleotide <=> Dihydroxyacetone phosphate + proton + Nicotinamide adenine dinucleotide - reduced  (cytosol)
   Genes: ECO26_RS26260
   MetaNetX MNXR2438

132. Alkaline Phosphatase, EC 3.1.3.1
   Dihydroxyacetone phosphate + Water => glycerone + hydrogenphosphate  (cytosol)
   Genes: ECO26_RS02135
   MetaNetX MNXR662

133. glycerol-3-phosphate dehydrogenase (NADP), EC 1.1.1.94
   Glycerol 3-phosphate + Nicotinamide adenine dinucleotide phosphate => Dihydroxyacetone phosphate + proton + Nicotinamide adenine dinucleotide phosphate - reduced  (cytosol)
   Genes: ECO26_RS26260
   Rhea 11099; KEGG R00844; MetaNetX MNXR99877

134. glycerol-3-phosphate dehydrogenase (ubiquinone-8), EC 1.1.99.5
   Glycerol 3-phosphate + Ubiquinone-8 => Dihydroxyacetone phosphate + Ubiquinol-8  (cytosol)
   Genes: ECO26_RS23660 or (ECO26_RS16870 and ECO26_RS16875)
   MetaNetX MNXR69074

135. glycerol-3-phosphate dehydrogenase (menaquinone-8), EC 1.1.99.5
   Glycerol 3-phosphate + Menaquinone 8 => Dihydroxyacetone phosphate + Menaquinol 8  (cytosol)
   Genes: ECO26_RS23660 or (ECO26_RS16870 and ECO26_RS16875)
   MetaNetX MNXR26706

136. glycerol-3-phosphate dehydrogenase (demethylmenaquinone-8), EC 1.1.99.5
   2-Demethylmenaquinone 8 + Glycerol 3-phosphate => 2-Demethylmenaquinol 8 + Dihydroxyacetone phosphate  (cytosol)
   Genes: ECO26_RS23660 or (ECO26_RS16870 and ECO26_RS16875)
   MetaNetX MNXR69075

137. glycerol 3 phosphate dehydrogenase FAD irreversible
   Flavin adenine dinucleotide oxidized + Glycerol 3-phosphate => Dihydroxyacetone phosphate + Flavin adenine dinucleotide reduced  (cytosol)
   Genes: ECO26_RS16875 or ECO26_RS23660 or ECO26_RS16870

138. Phosphatidylserine syntase (n-C14:0), EC 2.7.8.8
   CDP-1,2-ditetradecanoylglycerol + L-serine => CMP + proton + phosphatidylserine (ditetradecanoyl, n-C14:0)  (cytosol)
   Genes: ECO26_RS18955
   MetaNetX MNXR69813

139. Phosphatidylserine decarboxylase (n-C14:0), EC 4.1.1.65
   proton + phosphatidylserine (ditetradecanoyl, n-C14:0) => Carbon dioxide + phosphatidylethanolamine (ditetradecanoyl, n-C14:0)  (cytosol)
   Genes: ECO26_RS28095
   MetaNetX MNXR69802

140. 6-carboxyhexanoate-CoA ligase, EC 6.2.1.14
   ATP + Coenzyme A + Pimelate => AMP + Pimeloyl-CoA + Diphosphate  (cytosol)
   MetaNetX MNXR1141

141. diacylglycerol kinase (n-C12:0), EC 2.7.1.107
   1,2-Diacyl-sn-glycerol (didodecanoyl, n-C12:0) + ATP => ADP + proton + 1,2-didodecanoyl-sn-glycerol 3-phosphate  (cytosol)
   Genes: ECO26_RS06725 or ECO26_RS27195
   MetaNetX MNXR94179

142. diacylglycerol kinase (n-C14:0), EC 2.7.1.107
   1,2-Diacyl-sn-glycerol (ditetradecanoyl, n-C14:0) + ATP => ADP + proton + 1,2-ditetradecanoyl-sn-glycerol 3-phosphate  (cytosol)
   Genes: ECO26_RS27195 or ECO26_RS06725
   MetaNetX MNXR94180

143. diacylglycerol kinase (n-C14:1), EC 2.7.1.107
   1,2-Diacyl-sn-glycerol (ditetradec-7-enoyl, n-C14:1) + ATP => ADP + proton + 1,2-ditetradec-7-enoyl-sn-glycerol 3-phosphate  (cytosol)
   Genes: ECO26_RS06725 or ECO26_RS27195
   MetaNetX MNXR94181

144. diacylglycerol kinase (n-C16:0), EC 2.7.1.107
   1,2-Diacyl-sn-glycerol (dihexadecanoyl, n-C16:0) + ATP => ADP + proton + 1,2-dihexadecanoyl-sn-glycerol 3-phosphate  (cytosol)
   Genes: ECO26_RS06725 or ECO26_RS27195
   MetaNetX MNXR82117

145. diacylglycerol kinase (n-C16:1), EC 2.7.1.107
   1,2-Diacyl-sn-glycerol (dihexadec-9-enoyl, n-C16:1) + ATP => ADP + proton + 1,2-dihexadec-9-enoyl-sn-glycerol 3-phosphate  (cytosol)
   Genes: ECO26_RS27195 or ECO26_RS06725
   MetaNetX MNXR94182

146. diacylglycerol kinase (n-C18:0), EC 2.7.1.107
   1,2-Diacyl-sn-glycerol (dioctadecanoyl, n-C18:0) + ATP => ADP + proton + 1,2-dioctadecanoyl-sn-glycerol 3-phosphate  (cytosol)
   Genes: ECO26_RS27195 or ECO26_RS06725
   MetaNetX MNXR94183

147. diacylglycerol kinase (n-C18:1), EC 2.7.1.107
   1,2-Diacyl-sn-glycerol (dioctadec-11-enoyl, n-C18:1) + ATP => ADP + proton + 1,2-dioctadec-11-enoyl-sn-glycerol 3-phosphate  (cytosol)
   Genes: ECO26_RS06725 or ECO26_RS27195
   MetaNetX MNXR94184

148. Glycerophosphodiester Phosphodiesterase (Glycerophosphocholine), EC 3.1.4.2, 3.1.4.46
   sn-Glycero-3-phosphocholine + Water => Choline + Glycerol 3-phosphate + proton  (cytosol)
   Genes: (ECO26_RS23775 or ECO26_RS29785) or ECO26_RS16860
   Rhea 16064; KEGG R01030; MetaNetX MNXR100410

149. anteisoheptadecanoyl-Diacylglycerol kinase, EC 2.7.1.107
   1,2-Dianteisoheptadecanoyl-sn-glycerol + ATP => ADP + proton + 1,2-dianteisoheptadecanoyl-sn-glycerol 3-phosphate (14-methyl-hexadecanoyl, anteiso-C17)  (cytosol)
   Genes: ECO26_RS06725 or ECO26_RS27195
   MetaNetX MNXR28711

150. anteisopentadecanoyl-Diacylglycerol kinase, EC 2.7.1.107
   1,2-Dianteisopentadecanoyl-sn-glycerol + ATP => ADP + proton + 1,2-dianteisopentadecanoyl-sn-glycerol 3-phosphate (12-methyl-tetradecanoyl, anteiso-C15)  (cytosol)
   Genes: ECO26_RS27195 or ECO26_RS06725
   MetaNetX MNXR28714

151. isoheptadecanoyl-Diacylglycerol kinase, EC 2.7.1.107
   1,2-Diisoheptadecanoyl-sn-glycerol + ATP => ADP + proton + 1,2-diisoheptadecanoyl-sn-glycerol 3-phosphate (15-methyl-hexadecanoyl, iso-C17)  (cytosol)
   Genes: ECO26_RS06725 or ECO26_RS27195
   MetaNetX MNXR28710

152. isohexadecanoyl-Diacylglycerol kinase, EC 2.7.1.107
   1,2-Diisohexadecanoyl-sn-glycerol + ATP => ADP + proton + 1,2-diisohexadecanoyl-sn-glycerol 3-phosphate (14-methyl-pentadecanoyl, iso-C16)  (cytosol)
   Genes: ECO26_RS06725 or ECO26_RS27195
   MetaNetX MNXR28715

153. isopentadecanoyl-Diacylglycerol kinase, EC 2.7.1.107
   1,2-Diisopentadecanoyl-sn-glycerol + ATP => ADP + proton + 1,2-diisopentadecanoyl-sn-glycerol 3-phosphate (13-methyl-tetradecanoyl, iso-C15)  (cytosol)
   Genes: ECO26_RS06725 or ECO26_RS27195
   MetaNetX MNXR28713

154. isotetradecanoyl-Diacylglycerol kinase, EC 2.7.1.107
   1,2-Diisotetradecanoyl-sn-glycerol + ATP => ADP + proton + 1,2-diisotetradecanoyl-sn-glycerol 3-phosphate (12-methyl-tridecanoyl, iso-C14)  (cytosol)
   Genes: ECO26_RS27195 or ECO26_RS06725
   MetaNetX MNXR28712

155. Lysophospholipase L1 (2-acylglycerophosphoethanolamine, n-C12:0), EC 3.1.1.5
   1-Acyl-sn-glycero-3-phosphoethanolamine (n-C12:0) + Water => laurate + sn-Glycero-3-phosphoethanolamine + proton  (cytosol)
   Genes: ECO26_RS25035
   MetaNetX MNXR94194

156. Glycerophosphodiester phosphodiesterase (Glycerophosphoethanolamine), EC 3.1.4.46
   sn-Glycero-3-phosphoethanolamine + Water => Ethanolamine + Glycerol 3-phosphate + proton  (cytosol)
   Genes: (ECO26_RS29785 or ECO26_RS23775) or ECO26_RS16860
   MetaNetX MNXR2803

157. Lysophospholipase L1 (2-acylglycerophosphoethanolamine, n-C14:0), EC 3.1.1.5
   1-Acyl-sn-glycero-3-phosphoethanolamine (n-C14:0) + Water => sn-Glycero-3-phosphoethanolamine + proton + tetradecanoate (n-C14:0)  (cytosol)
   Genes: ECO26_RS25035
   MetaNetX MNXR3277

158. Lysophospholipase L1 (2-acylglycerophosphoethanolamine, n-C14:1), EC 3.1.1.5
   1-Acyl-sn-glycero-3-phosphoethanolamine (n-C14:1) + Water => sn-Glycero-3-phosphoethanolamine + proton + tetradecenoate (n-C14:1)  (cytosol)
   Genes: ECO26_RS25035
   MetaNetX MNXR94195

159. Lysophospholipase L1 (2-acylglycerophosphoethanolamine, n-C16:0), EC 3.1.1.5
   1-Acyl-sn-glycero-3-phosphoethanolamine (n-C16:0) + Water => sn-Glycero-3-phosphoethanolamine + proton + Hexadecanoate (n-C16:0)  (cytosol)
   Genes: ECO26_RS25035
   MetaNetX MNXR3279

160. Lysophospholipase L1 (2-acylglycerophosphoethanolamine, n-C16:1), EC 3.1.1.5
   1-Acyl-sn-glycero-3-phosphoethanolamine (n-C16:1) + Water => sn-Glycero-3-phosphoethanolamine + proton + Hexadecenoate (n-C16:1)  (cytosol)
   Genes: ECO26_RS25035
   MetaNetX MNXR94196

161. Lysophospholipase L1 (2-acylglycerophosphoethanolamine, n-C18:0), EC 3.1.1.5
   1-Acyl-sn-glycero-3-phosphoethanolamine (n-C18:0) + Water => sn-Glycero-3-phosphoethanolamine + proton + octadecanoate (n-C18:0)  (cytosol)
   Genes: ECO26_RS25035
   MetaNetX MNXR80382

162. Lysophospholipase L1 (2-acylglycerophosphoethanolamine, n-C18:1), EC 3.1.1.5
   1-Acyl-sn-glycero-3-phosphoethanolamine (n-C18:1) + Water => sn-Glycero-3-phosphoethanolamine + proton + octadecenoate (n-C18:1)  (cytosol)
   Genes: ECO26_RS25035
   MetaNetX MNXR80383

163. Lysophospholipase L1 (2-acylglycerophosphoglycerol, n-C12:0), EC 3.1.1.5
   1-Acyl-sn-glycero-3-phosphoglycerol (n-C12:0) + Water => laurate + Glycerophosphoglycerol + proton  (cytosol)
   Genes: ECO26_RS25035
   MetaNetX MNXR94197

164. Glycerophosphodiester phosphodiesterase (Glycerophosphoglycerol), EC 3.1.4.46
   Glycerophosphoglycerol + Water => Glycerol 3-phosphate + Glycerol + proton  (cytosol)
   Genes: (ECO26_RS23775 or ECO26_RS29785) or ECO26_RS16860
   MetaNetX MNXR69183

165. Lysophospholipase L1 (2-acylglycerophosphoglycerol, n-C14:0), EC 3.1.1.5
   1-Acyl-sn-glycero-3-phosphoglycerol (n-C14:0) + Water => Glycerophosphoglycerol + proton + tetradecanoate (n-C14:0)  (cytosol)
   Genes: ECO26_RS25035
   MetaNetX MNXR94198

166. Lysophospholipase L1 (2-acylglycerophosphoglycerol, n-C14:1), EC 3.1.1.5
   1-Acyl-sn-glycero-3-phosphoglycerol (n-C14:1) + Water => Glycerophosphoglycerol + proton + tetradecenoate (n-C14:1)  (cytosol)
   Genes: ECO26_RS25035
   MetaNetX MNXR94199

167. Lysophospholipase L1 (2-acylglycerophosphoglycerol, n-C16:0), EC 3.1.1.5
   1-Acyl-sn-glycero-3-phosphoglycerol (n-C16:0) + Water => Glycerophosphoglycerol + proton + Hexadecanoate (n-C16:0)  (cytosol)
   Genes: ECO26_RS25035
   MetaNetX MNXR94200

168. Lysophospholipase L1 (2-acylglycerophosphoglycerol, n-C16:1), EC 3.1.1.5
   1-Acyl-sn-glycero-3-phosphoglycerol (n-C16:1) + Water => Glycerophosphoglycerol + proton + Hexadecenoate (n-C16:1)  (cytosol)
   Genes: ECO26_RS25035
   MetaNetX MNXR94201

169. Lysophospholipase L1 (2-acylglycerophosphoglycerol, n-C18:0), EC 3.1.1.5
   1-Acyl-sn-glycero-3-phosphoglycerol (n-C18:0) + Water => Glycerophosphoglycerol + proton + octadecanoate (n-C18:0)  (cytosol)
   Genes: ECO26_RS25035
   MetaNetX MNXR94202

170. Lysophospholipase L1 (2-acylglycerophosphoglycerol, n-C18:1), EC 3.1.1.5
   1-Acyl-sn-glycero-3-phosphoglycerol (n-C18:1) + Water => Glycerophosphoglycerol + proton + octadecenoate (n-C18:1)  (cytosol)
   Genes: ECO26_RS25035
   MetaNetX MNXR69346

171. Lysophospholipase L2 (2-acylglycerophosphotidate, n-C12:0), EC 3.1.1.5
   2-dodecanoyl-sn-glycerol 3-phosphate + Water => laurate + Glycerol 3-phosphate + 2 proton  (cytosol)
   Genes: ECO26_RS25035
   MetaNetX MNXR69347

172. Lysophospholipase L2 (2-acylglycerophosphotidate, n-C14:0), EC 3.1.1.5
   2-tetradecanoyl-sn-glycerol 3-phosphate + Water => Glycerol 3-phosphate + 2 proton + tetradecanoate (n-C14:0)  (cytosol)
   Genes: ECO26_RS25035
   MetaNetX MNXR69348

173. Lysophospholipase L2 (2-acylglycerophosphotidate, n-C14:1), EC 3.1.1.5
   2-tetradec-7-enoyl-sn-glycerol 3-phosphate + Water => Glycerol 3-phosphate + 2 proton + tetradecenoate (n-C14:1)  (cytosol)
   Genes: ECO26_RS25035
   MetaNetX MNXR69349

174. Lysophospholipase L2 (2-acylglycerophosphotidate, n-C16:0), EC 3.1.1.5
   2-hexadecanoyl-sn-glycerol 3-phosphate + Water => Glycerol 3-phosphate + 2 proton + Hexadecanoate (n-C16:0)  (cytosol)
   Genes: ECO26_RS25035
   MetaNetX MNXR83224

175. Lysophospholipase L2 (2-acylglycerophosphotidate, n-C16:1), EC 3.1.1.5
   2-hexadec-9-enoyl-sn-glycerol 3-phosphate + Water => Glycerol 3-phosphate + 2 proton + Hexadecenoate (n-C16:1)  (cytosol)
   Genes: ECO26_RS25035
   MetaNetX MNXR80385

176. Lysophospholipase L2 (2-acylglycerophosphotidate, n-C18:0), EC 3.1.1.5
   2-octadecanoyl-sn-glycerol 3-phosphate + Water => Glycerol 3-phosphate + 2 proton + octadecanoate (n-C18:0)  (cytosol)
   Genes: ECO26_RS25035
   MetaNetX MNXR83225

177. Lysophospholipase L2 (2-acylglycerophosphotidate, n-C18:1), EC 3.1.1.5
   2-octadec-11-enoyl-sn-glycerol 3-phosphate + Water => Glycerol 3-phosphate + 2 proton + octadecenoate (n-C18:1)  (cytosol)
   Genes: ECO26_RS25035
   MetaNetX MNXR69352

178. Lysophospholipase L2 (2-acylglycerophosphoethanolamine, n-C12:0), EC 3.1.1.5
   2-Acyl-sn-glycero-3-phosphoethanolamine (n-C12:0) + Water => laurate + sn-Glycero-3-phosphoethanolamine + proton  (cytosol)
   Genes: ECO26_RS25035
   MetaNetX MNXR94217

179. Lysophospholipase L2 (2-acylglycerophosphoethanolamine, n-C14:0), EC 3.1.1.5
   2-Acyl-sn-glycero-3-phosphoethanolamine (n-C14:0) + Water => sn-Glycero-3-phosphoethanolamine + proton + tetradecanoate (n-C14:0)  (cytosol)
   Genes: ECO26_RS25035
   MetaNetX MNXR3312

180. Lysophospholipase L2 (2-acylglycerophosphoethanolamine, n-C14:1), EC 3.1.1.5
   2-Acyl-sn-glycero-3-phosphoethanolamine (n-C14:1) + Water => sn-Glycero-3-phosphoethanolamine + proton + tetradecenoate (n-C14:1)  (cytosol)
   Genes: ECO26_RS25035
   MetaNetX MNXR94218

181. Lysophospholipase L2 (2-acylglycerophosphoethanolamine, n-C16:0), EC 3.1.1.5
   2-Acyl-sn-glycero-3-phosphoethanolamine (n-C16:0) + Water => sn-Glycero-3-phosphoethanolamine + proton + Hexadecanoate (n-C16:0)  (cytosol)
   Genes: ECO26_RS25035
   MetaNetX MNXR69370

182. Lysophospholipase L2 (2-acylglycerophosphoethanolamine, n-C16:1), EC 3.1.1.5
   2-Acyl-sn-glycero-3-phosphoethanolamine (n-C16:1) + Water => sn-Glycero-3-phosphoethanolamine + proton + Hexadecenoate (n-C16:1)  (cytosol)
   Genes: ECO26_RS25035
   MetaNetX MNXR94219

183. Lysophospholipase L2 (2-acylglycerophosphoethanolamine, n-C18:0), EC 3.1.1.5
   2-Acyl-sn-glycero-3-phosphoethanolamine (n-C18:0) + Water => sn-Glycero-3-phosphoethanolamine + proton + octadecanoate (n-C18:0)  (cytosol)
   Genes: ECO26_RS25035
   MetaNetX MNXR69371

184. Lysophospholipase L2 (2-acylglycerophosphoethanolamine, n-C18:1), EC 3.1.1.5
   2-Acyl-sn-glycero-3-phosphoethanolamine (n-C18:1) + Water => sn-Glycero-3-phosphoethanolamine + proton + octadecenoate (n-C18:1)  (cytosol)
   Genes: ECO26_RS25035
   MetaNetX MNXR94220

185. Lysophospholipase L2 (2-acylglycerophosphoglycerol, n-C12:0), EC 3.1.1.5
   2-Acyl-sn-glycero-3-phosphoglycerol (n-C12:0) + Water => laurate + Glycerophosphoglycerol + proton  (cytosol)
   Genes: ECO26_RS25035
   MetaNetX MNXR94221

186. Lysophospholipase L2 (2-acylglycerophosphoglycerol, n-C14:0), EC 3.1.1.5
   2-Acyl-sn-glycero-3-phosphoglycerol (n-C14:0) + Water => Glycerophosphoglycerol + proton + tetradecanoate (n-C14:0)  (cytosol)
   Genes: ECO26_RS25035
   MetaNetX MNXR94222

187. Lysophospholipase L2 (2-acylglycerophosphoglycerol, n-C14:1), EC 3.1.1.5
   2-Acyl-sn-glycero-3-phosphoglycerol (n-C14:1) + Water => Glycerophosphoglycerol + proton + tetradecenoate (n-C14:1)  (cytosol)
   Genes: ECO26_RS25035
   MetaNetX MNXR94223

188. Lysophospholipase L2 (2-acylglycerophosphoglycerol, n-C16:0), EC 3.1.1.5
   2-Acyl-sn-glycero-3-phosphoglycerol (n-C16:0) + Water => Glycerophosphoglycerol + proton + Hexadecanoate (n-C16:0)  (cytosol)
   Genes: ECO26_RS25035
   MetaNetX MNXR94224

189. Lysophospholipase L2 (2-acylglycerophosphoglycerol, n-C16:1), EC 3.1.1.5
   2-Acyl-sn-glycero-3-phosphoglycerol (n-C16:1) + Water => Glycerophosphoglycerol + proton + Hexadecenoate (n-C16:1)  (cytosol)
   Genes: ECO26_RS25035
   MetaNetX MNXR94225

190. Lysophospholipase L2 (2-acylglycerophosphoglycerol, n-C18:0), EC 3.1.1.5
   2-Acyl-sn-glycero-3-phosphoglycerol (n-C18:0) + Water => Glycerophosphoglycerol + proton + octadecanoate (n-C18:0)  (cytosol)
   Genes: ECO26_RS25035
   MetaNetX MNXR94226

191. Lysophospholipase L2 (2-acylglycerophosphoglycerol, n-C18:1), EC 3.1.1.5
   2-Acyl-sn-glycero-3-phosphoglycerol (n-C18:1) + Water => Glycerophosphoglycerol + proton + octadecenoate (n-C18:1)  (cytosol)
   Genes: ECO26_RS25035
   MetaNetX MNXR94227

Subsystem: Glycerophospholipid metabolism